Synthesis and degradation of ketone bodies in Streptococcus pyogenes serotype M49 (strain NZ131)
Subsystem of Path2Models BMID000000140874, a genome-scale metabolic model of Streptococcus pyogenes serotype M49 (strain NZ131). It holds 6 reactions and 7 genes.
The model assigns no subsystems; reactions are grouped by the KEGG pathway of their KEGG reaction, so a group may be only a fragment of its pathway. Arrows are two-way because the pipeline did not curate directions.

1. (R)-3-Hydroxybutanoate:NAD+ oxidoreductase (MNXR943_i), EC 1.1.1.30
   (R)-3-hydroxybutanoate + NAD(+) <=> H(+) + NADH(2-) + acetoacetate  (intracellular)
   Genes: Spy49_1271 or MetaCyc_GC4Q_1448_MONOMER
   KEGG R01361

2. succinyl-CoA:acetoacetate CoA-transferase (MNXR3946_i), EC 2.8.3.5
   acetoacetate + succinyl-CoA(5-) <=> acetoacetyl-CoA(4-) + succinate(2-)  (intracellular)
   Genes: Spy49_0125
   KEGG R00410

3. Acetyl-CoA:acetyl-CoA C-acetyltransferase (MNXR341_i), EC 2.3.1.16, 2.3.1.9
   CoA + acetoacetyl-CoA(4-) <=> 2 acetyl-CoA(4-)  (intracellular)
   Genes: Spy49_0123 or Spy49_0440 or Spy49_1268
   KEGG R00238

4. acetyl-CoA:acetoacetyl-CoA C-acetyltransferase (thioester-hydrolysing, carboxymethyl-forming) (MNXR2982_i), EC 2.3.3.10, 4.1.3.5
   H(+) + CoA + (3S)-3-hydroxy-3-methylglutaryl-CoA(5-) <=> acetoacetyl-CoA(4-) + H2O + acetyl-CoA(4-)  (intracellular)
   Genes: Spy49_0695c
   KEGG R01978

5. (S)-3-hydroxy-3-methylglutaryl-CoA acetoacetate-lyase (acetyl-CoA-forming) (MNXR2984_i), EC 4.1.3.4
   acetoacetate + acetyl-CoA(4-) <=> (3S)-3-hydroxy-3-methylglutaryl-CoA(5-)  (intracellular)
   KEGG R01360

6. Acetoacetate carboxy-lyase (acetone-forming) (MNXR472_i), EC 4.1.1.4
   H(+) + acetoacetate <=> CO(2) + acetone  (intracellular)
   KEGG R01366